Glycerolipid metabolism in Corynebacterium urealyticum DSM 7109
Subsystem of KBase model GCF_000069945.1, a genome-scale metabolic model of Corynebacterium urealyticum DSM 7109. It holds 3 reactions and 5 genes.
The model file names no subsystems; reactions are grouped by the subsystem or pathway that their identifiers have in BiGG, VMH, KEGG or MetaCyc, so a group may be only a fragment of its pathway.

- ATP + Glycerol <-> ADP + H+ + Glycerol-3-phosphate in the cytosol. ATP:glycerol 3-phosphotransferase (EC 2.7.1.30), encoded by CU_RS02220. KEGG R00847.
- NAD + Glycerol <-> NADH + H+ + D-Glyceraldehyde in the cytosol. Glycerol:NAD+ oxidoreductase (EC 1.1.1.-, 1.1.1.1, 1.1.1.21), encoded by CU_RS09165. KEGG R01036.
- H2O + NAD + D-Glyceraldehyde -> NADH + 2 H+ + Glycerate in the cytosol. D-Glyceraldehyde:NAD+ oxidoreductase (EC 1.2.1.3), encoded by CU_RS02970 and CU_RS10025 and CU_RS09090. KEGG R01752.

Genes: CU_RS02220, CU_RS09165, CU_RS02970, CU_RS10025, CU_RS09090